283166.5 (emmamglass/PATHGENN): Valine, leucine and isoleucine biosynthesis
Organism: Bartonella henselae str. Houston-1
9 reactions and 3 genes.
The model file names no subsystems; reactions are grouped by the subsystem or pathway that their identifiers have in BiGG, VMH, KEGG or MetaCyc, so a group may be only a fragment of its pathway.
Gene identifiers with a prefix, such as bhe:BH10920, appear to be sequence matches in KEGG and can belong to other species.

- Pyruvate + H+ + 2-Oxobutyrate <-> CO2 + 2-Aceto-2-hydroxybutanoate in the cytosol. Acetolactate Synthase (EC 2.2.1.6), encoded by bhe:BH10920.
- 2-Aceto-2-hydroxybutanoate <-> (R)-3-Hydroxy-3-methyl-2-oxopentanoate in the cytosol. (S)-2-Aceto-2-hydroxybutanoate:NADP+ oxidoreductase (isomerizing) (EC 1.1.1.86, 5.4.99.3), encoded by bhe:BH10890.
- 2,3-Dihydroxy-3-methylvalerate + NADP <-> NADPH + H+ + (R)-3-Hydroxy-3-methyl-2-oxopentanoate in the cytosol. (R)-2,3-Dihydroxy-3-methylpentanoate:NADP+ oxidoreductase (EC 1.1.1.86), encoded by bhe:BH10890.
- 2 Pyruvate + H+ -> CO2 + (2S)-2-hydroxy-2-methyl-3-oxobutanoate in the cytosol. (S)-2-acetolactate pyruvate-lyase (carboxylating) (EC 2.2.1.6, 4.1.3.18), encoded by bhe:BH10920.
- NADPH + H+ + (2S)-2-hydroxy-2-methyl-3-oxobutanoate <-> (2R)-2,3-dihydroxy-3-methylbutanoate + NADP in the cytosol. (R)-2,3-Dihydroxy-3-methylbutanoate:NADP+ oxidoreductase (isomerizing) (EC 1.1.1.86), encoded by bhe:BH10890.
- (2R)-2,3-dihydroxy-3-methylbutanoate -> H2O + 3-Methyl-2-oxobutanoate in the cytosol. (R)-2,3-Dihydroxy-3-methylbutanoate hydro-lyase (EC 4.2.1.9), encoded by bhe:BH00980.
- (2S)-2-hydroxy-2-methyl-3-oxobutanoate <-> 2-Oxo-3-hydroxyisovalerate in the cytosol. (S)-2-Acetolactate methylmutase (EC 1.1.1.86, 5.4.99.3), encoded by bhe:BH10890.
- NADP + 2,3-Dihydroxy-isovalerate <-> NADPH + H+ + 2-Oxo-3-hydroxyisovalerate in the cytosol. (R)-2,3-Dihydroxy-3-methylbutanoate:NADP+ oxidoreductase (EC 1.1.1.86), encoded by bhe:BH10890.
- 2,3-Dihydroxy-3-methylvalerate -> H2O + 3MOP in the cytosol. Dihydroxy-Acid Dehydratase (EC 4.2.1.9), encoded by bhe:BH00980.

Genes: bhe:BH10920, bhe:BH10890, bhe:BH00980